Streptomycin biosynthesis in Mycoplasma hyopneumoniae (strain 7448)
Subsystem of Path2Models BMID000000140231, a genome-scale metabolic model of Mycoplasma hyopneumoniae (strain 7448). It holds 2 reactions and 3 genes.
The model assigns no subsystems; reactions are grouped by the KEGG pathway of their KEGG reaction, so a group may be only a fragment of its pathway. Arrows are two-way because the pipeline did not curate directions.

1. ATP:D-glucose 6-phosphotransferase (MNXR2720_i), EC 2.7.1.1, 2.7.1.2
   H(+) + beta-D-glucose 6-phosphate(2-) + ADP ⇌ ATP + D-glucopyranose  (intracellular)
   Genes: MHP7448_0517
   KEGG R00299

2. myo-Inositol:NAD+ 2-oxidoreductase (MNXR3109_i), EC 1.1.1.18
   H(+) + NADH(2-) + 2,4,6/3,5-pentahydroxycyclohexanone ⇌ myo-inositol + NAD(+)  (intracellular)
   Genes: MHP7448_0228 or MHP7448_0235
   KEGG R01183

Genes: MHP7448_0517, MHP7448_0228, MHP7448_0235